A KEGG organism pathway
Organism: Mycolicibacterium smegmatis INHR2 (Prokaryotes > Bacteria > Actinomycetota > Mycolicibacterium)
Projected from a reference pathway through KEGG orthologs, so not all of it need apply to this organism.

[Reactions]
* L-Selenocysteine => L-Alanine + Hydrogen selenide. L-Selenocysteine + Reduced acceptor <=> Hydrogen selenide + L-Alanine + Acceptor (R03599, EC 4.4.1.16). Catalysed by cysteine desulfurase / selenocysteine lyase: LI98_22465, LI98_15555.
* Hydrogen selenide => Selenophosphoric acid. ATP + Hydrogen selenide + H2O <=> AMP + Selenophosphoric acid + Orthophosphate (R03595, EC 2.7.9.3). Catalysed by selenide, water dikinase: LI98_09240.
* L-Seryl-tRNA(Sec) + Selenophosphoric acid => L-Selenocysteinyl-tRNA(Sec). L-Seryl-tRNA(Sec) + Selenophosphoric acid <=> L-Selenocysteinyl-tRNA(Sec) + Orthophosphate (R08219, EC 2.9.1.1). Catalysed by L-seryl-tRNA(Ser) seleniumtransferase: LI98_09230.
* Selenate => Adenylyl selenate. ATP + Selenate <=> Diphosphate + Adenylyl selenate (R04929, EC 2.7.7.4). Catalysed by bifunctional enzyme CysN/CysC: LI98_24630; sulfate adenylyltransferase subunit 2: LI98_24635.
* Se-Methyl-L-selenocysteine => Methaneselenol. Se-Methyl-L-selenocysteine + H2O <=> Pyruvate + Ammonia + Methaneselenol (R09366, EC 4.4.1.1). Catalysed by cystathionine gamma-lyase: LI98_11910.
* L-Selenocysteine => L-Selenocystathionine. O-Phosphorylhomoserine + L-Selenocysteine <=> L-Selenocystathionine + Orthophosphate (R04944, EC 2.5.1.48). Catalysed by cystathionine gamma-synthase: LI98_26050.
* Selenohomocysteine => L-Selenomethionine. Selenohomocysteine + 5-Methyltetrahydropteroyltri-L-glutamate <=> L-Selenomethionine + Tetrahydropteroyltri-L-glutamate (R09365, EC 2.1.1.13, 2.1.1.14). Catalysed by 5-methyltetrahydrofolate--homocysteine methyltransferase: LI98_20760; 5-methyltetrahydropteroyltriglutamate--homocysteine methyltransferase: LI98_32820.
* L-Selenomethionine => Methaneselenol. L-Selenomethionine + H2O <=> Methaneselenol + Ammonia + 2-Oxobutanoate (R04770, EC 4.4.1.1). Catalysed by cystathionine gamma-lyase: LI98_11910.
* L-Selenomethionine => Selenomethionyl-tRNA(Met). ATP + L-Selenomethionine + tRNA(Met) <=> AMP + Diphosphate + Selenomethionyl-tRNA(Met) (R04773, EC 6.1.1.10). Catalysed by methionyl-tRNA synthetase: LI98_26900.
* L-Selenocysteine => L-Selenocystathionine. O-Succinyl-L-homoserine + L-Selenocysteine <=> L-Selenocystathionine + Succinate (R04946, EC 2.5.1.48). Catalysed by cystathionine gamma-synthase: LI98_26050.
* Selenate => Selenite. Selenite + H2O + Ferricytochrome c <=> Selenate + Ferrocytochrome c (R07229, EC 1.97.1.9). Catalysed by putative selenate reductase molybdopterin-binding subunit: LI98_06430.
* Selenite => Hydrogen selenide. Hydrogen selenide + 3 NADP+ + 3 H2O <=> Selenite + 3 NADPH + 5 H+ (R03596, EC 1.8.1.9). Catalysed by thioredoxin reductase (NADPH): LI98_15615, LI98_34235, LI98_07575.
* Methylselenic acid => Methaneselenol. 2 NADPH + 2 H+ + Methylselenic acid <=> 2 NADP+ + 2 H2O + Methaneselenol (R09372, EC 1.8.1.9). Catalysed by thioredoxin reductase (NADPH): LI98_15615, LI98_34235, LI98_07575.

The pathway described above: Selenocompound metabolism - Mycolicibacterium smegmatis INHR2
KEGG pathway msh00450
Class: Metabolism > Metabolism of other amino acids
